Paracoccus_MinimalMedia_sMMO (Riemer1818/cattlelyst_models_2021): Biosynthesis of unsaturated fatty acids
Organism: Paracoccus denitrificans
10 reactions and 1 gene.
The model file names no subsystems; reactions are grouped by the subsystem or pathway that their identifiers have in BiGG, VMH, KEGG or MetaCyc, so a group may be only a fragment of its pathway.

1. rxn11726 (rxn11726_c0), EC 3.1.2.-
   H2O + (7Z,10Z,13Z,16Z)-Docosatetraenoyl-CoA <=> CoA + 2 H+ + Adrenic acid  (cytosol_0)
   Genes: fig|266.10.peg.2615

2. rxn11723 (rxn11723_c0), EC 3.1.2.-
   H2O + Nervonoyl-CoA <=> CoA + 2 H+ + Nervonic acid  (cytosol_0)
   Genes: fig|266.10.peg.2615

3. rxn11724 (rxn11724_c0), EC 3.1.2.-
   H2O + (7Z,10Z,13Z,16Z,19Z)-Docosapentaenoyl-CoA <=> CoA + 2 H+ + Docosapentaenoic acid  (cytosol_0)
   Genes: fig|266.10.peg.2615

4. rxn11721 (rxn11721_c0), EC 3.1.2.-
   H2O + Icosenoyl-CoA <=> CoA + 2 H+ + Icosenoic acid  (cytosol_0)
   Genes: fig|266.10.peg.2615

5. rxn11719 (rxn11719_c0), EC 3.1.2.-
   H2O + Behenoyl-CoA <=> CoA + H+ + Docosanoate  (cytosol_0)
   Genes: fig|266.10.peg.2615

6. rxn11722 (rxn11722_c0), EC 3.1.2.-
   H2O + Docosenoyl-CoA <=> CoA + 2 H+ + Erucic acid  (cytosol_0)
   Genes: fig|266.10.peg.2615

7. rxn11801 (rxn11801_c0), EC 3.1.2.-
   H2O + (13Z,16Z)-Docosadi-13,16-enoyl-CoA <=> CoA + 2 H+ + 13,16-Docosadienoic acid  (cytosol_0)
   Genes: fig|266.10.peg.2615

8. rxn11727 (rxn11727_c0), EC 3.1.2.-
   H2O + (11Z,14Z,17Z)-Icosatrienoyl-CoA <=> CoA + 2 H+ + ETA  (cytosol_0)
   Genes: fig|266.10.peg.2615

9. rxn11720 (rxn11720_c0), EC 3.1.2.-
   H2O + Lignoceroyl-CoA <=> CoA + 2 H+ + tetracosanoate  (cytosol_0)
   Genes: fig|266.10.peg.2615

10. rxn11725 (rxn11725_c0), EC 3.1.2.-
   H2O + (11Z,14Z)-Icosadienoyl-CoA <=> CoA + 2 H+ + Icosadienoic acid  (cytosol_0)
   Genes: fig|266.10.peg.2615